SRR9222448.asm1 (Gibbons-Lab/2021_microbiome_course_data): Pyruvate metabolism
Organism: an organism or community that the file does not name
18 reactions and 16 genes.
The model file names no subsystems; reactions are grouped by the subsystem or pathway that their identifiers have in BiGG, VMH, KEGG or MetaCyc, so a group may be only a fragment of its pathway.

1. AADb
   Acetate + ATP <=> Acetyl-adenylate + Diphosphate  (cytosol)
   Genes: k141_72_10

2. AADa
   Acetyl-adenylate + CoA <=> Acetyl-CoA + AMP  (cytosol)
   Genes: k141_72_10

3. Acetaldehyde dehydrogenase (acetylating) (ACALD), EC 1.2.1.10
   Acetaldehyde + CoA + NAD+ <=> Acetyl-CoA + H+ + NADH  (cytosol)
   Genes: k141_122_15 or k141_72_41
   Rhea 23288, 23289; KEGG R00228; MetaNetX MNXR95210

4. Phosphotransacetylase (PTAr), EC 2.3.1.8
   Acetyl-CoA + Phosphate <=> Acetyl phosphate + CoA  (cytosol)
   Genes: k141_217_18
   Rhea 19521, 19522; KEGG R00230; MetaNetX MNXR103319

5. Acetate kinase (ACKr), EC 2.7.2.1, 2.7.2.15
   Acetate + ATP <=> Acetyl phosphate + ADP  (cytosol)
   Genes: k141_215_13 or k141_225_17
   Rhea 11352, 11353; KEGG R00315; MetaNetX MNXR95269

6. Acetyl-CoA synthetase (ACS), EC 6.2.1.1
   Acetate + ATP + CoA => Acetyl-CoA + AMP + Diphosphate  (cytosol)
   Genes: k141_72_10
   Rhea 23176, 23177; KEGG R00235; MetaNetX MNXR95413

7. Alcohol dehydrogenase (L-lactaldehyde) (ALCD22_L), EC 1.1.1.21, 1.1.1.6, 1.1.1.78
   L-Lactaldehyde + NAD+ <=> H+ + Methylglyoxal + NADH  (cytosol)
   Genes: k141_176_7 or k141_179_18
   KEGG R02531, R10715; MetaNetX MNXR95715

8. Aldose reductase (acetol) (ALR3)
   Acetol cytosol + H+ + NADPH => (S)-Propane-1,2-diol + NADP+  (cytosol)
   Genes: k141_111_18 or k141_122_15
   MetaNetX MNXR95789

9. D-Lactaldehyde NAD+ oxidoreductase (glutathione-formylating) (LALDO)
   Reduced glutathione + D-Lactaldehyde + NAD+ <=> H+ + (R)-S-Lactoylglutathione + NADH  (cytosol)
   Genes: k141_176_7
   KEGG R03082; MetaNetX MNXR101009

10. Lactate racemase (LacR), EC 5.1.2.1
   L-Lactate <=> D-Lactate  (cytosol)
   Genes: k141_22_25
   Rhea 10960, 10961; KEGG R01450; MetaNetX MNXR101281

11. D-lactate dehydrogenase (LDH_D), EC 1.1.1.28
   D-Lactate + NAD+ <=> H+ + NADH + Pyruvate  (cytosol)
   Genes: k141_1_67
   Rhea 16369, 16370; KEGG R00704; MetaNetX MNXR101037

12. D3AIBT
   D-3-Amino-isobutanoate + Pyruvate <=> 2-Methyl-3-oxopropanoate + L-Alanine  (cytosol)

13. Pyruvate formate lyase (PFL), EC 2.3.1.54
   CoA + Pyruvate => Acetyl-CoA + Formate  (cytosol)
   Genes: k141_228_4 or k141_228_5 or (k141_228_4 and k141_228_5)
   Rhea 11844, 11845; KEGG R00212; MetaNetX MNXR102514

14. Pyruvate flavodoxin oxidoreductase (PFOR), EC 1.2.7.-, 1.2.7.1
   CoA + Flavodoxin (oxidized) - obsolete + H+ + Pyruvate => Acetyl-CoA + CO2 + Flavodoxin (reduced) - obsolete  (cytosol)
   Genes: k141_84_5
   KEGG R10866; MetaNetX MNXR102515

15. Sodium transport out via ABC system (NAabcO), EC 3.6.3.15, 3.6.3.7
   ATP [cytosol] + H2O [cytosol] + Sodium [cytosol] => ADP [cytosol] + H+ [cytosol] + Sodium [extracellular space] + Phosphate [cytosol]
   Genes: k141_126_6
   Rhea 14633, 14634; MetaNetX MNXR101802

16. Oxaloacetate decarboxylase sodium pump (OAADCS)
   H+ [cytosol] + 2 Sodium [cytosol] + Oxaloacetate [cytosol] => CO2 [cytosol] + 2 Sodium [periplasm] + Pyruvate [cytosol]
   Genes: k141_234_23
   MetaNetX MNXR102098

17. Alcohol dehydrogenase  reverse rxn  acetaldehyde   ethanol (ALCD2ir), EC 1.1.1.1, 1.1.1.71
   Acetaldehyde + H+ + NADH <=> Ethanol + NAD+  (cytosol)
   Genes: k141_176_7 or k141_179_18
   Rhea 25290, 25291; KEGG R00754; MetaNetX MNXR95725

18. Alcohol dehydrogenase (ethanol) (ALCD2x), EC 1.1.1.1, 1.1.1.71
   Ethanol + NAD+ <=> Acetaldehyde + H+ + NADH  (cytosol)
   Genes: k141_122_15 or k141_176_7 or k141_179_18
   Rhea 25290, 25291; KEGG R00754; MetaNetX MNXR95725